# De Novo Triacylglycerol Biosynthesis TG(16:0/22:6(4Z,7Z,10Z,13Z,16Z,19Z)/16:1(9Z)) (SMP0018225, PW019100)

Organism: Homo sapiens
Category: Metabolic

## Summary
A triglyceride (TG, triacylglycerol, TAG, or triacylglyceride) is an ester derived from glycerol and three fatty acids. Triglycerides are the main constituents of body fat in humans and other animals, as well as vegetable fat. They are also present in the blood to enable the bidirectional transference of adipose fat and blood glucose from the liver, and are a major component of human skin oils. (Wikipedia) De novo biosynthesis of triglycerides is also known as the phosphatidic acid pathway, and it is mainly associated with the liver and adipose tissue. All membrane-localized enzymes are coloured dark green in the image. First, dihydroxyacetone phosphate (or glycerone phosphate) from glycolysis is used by the cytosolic enzyme glycerol-3-phosphate dehydrogenase [NAD(+)] to synthesize sn-glycerol 3-phosphate. Second, the mitochondrial outer membrane enzyme glycerol-3-phosphate acyltransferase esterifies an acyl-group to the sn-1 position of sn-glycerol 3-phosphate to form 1-acyl-sn-glycerol 3-phosphate (lysophosphatidic acid or LPA). The next three steps are localized to the endoplasmic reticulum membrane. The enzyme 1-acyl-sn-glycerol-3-phosphate acyltransferase converts LPA into phosphatidic acid (1,2-diacyl-sn-glycerol 3-phosphate) by esterifying an acyl-group to the sn-2 position of the glycerol backbone. Next, magnesium-dependent phosphatidate phosphatase catalyzes the conversion of phosphatidic acid into diacylglycerol. Last, the enzyme diacylglycerol O-acyltransferase synthesizes triacylglycerol from diacylglycerol and a fatty acyl-CoA.

## Reactions and transport
1. NADH + Dihydroxyacetone phosphate + Hydrogen Ion => NAD + Glycerol 3-phosphate; catalyst: Glycerol-3-phosphate dehydrogenase [NAD(+)], cytoplasmic (GPD1)
2. Palmityl-CoA + Glycerol 3-phosphate => Coenzyme A + LPA(16:0/0:0); catalyst: Glycerol-3-phosphate acyltransferase 1, mitochondrial (GPAM)
3. Docosahexaenoyl-CoA + LPA(16:0/0:0) => Coenzyme A + PA(16:0/22:6(4Z,7Z,10Z,13Z,16Z,19Z)); catalyst: 1-acyl-sn-glycerol-3-phosphate acyltransferase alpha (AGPAT1)
4. Water + PA(16:0/22:6(4Z,7Z,10Z,13Z,16Z,19Z)) => DG(16:0/22:6(4Z,7Z,10Z,13Z,16Z,19Z)/0:0) + Phosphate; catalyst: Phosphatidate phosphatase LPIN1 (LPIN1)
5. DG(16:0/22:6(4Z,7Z,10Z,13Z,16Z,19Z)/0:0) + Palmitoleyl-CoA => Coenzyme A + TG(16:0/22:6(4Z,7Z,10Z,13Z,16Z,19Z)/16:1(9Z)); catalyst: Diacylglycerol O-acyltransferase 1 (DGAT1)

## Linked pathways
Glycolysis via Dihydroxyacetone phosphate

## Proteins
Glycerol-3-phosphate acyltransferase 1, mitochondrial (GPAM, Q9HCL2); Glycerol-3-phosphate dehydrogenase [NAD(+)], cytoplasmic (GPD1, P21695); 1-acyl-sn-glycerol-3-phosphate acyltransferase alpha (AGPAT1, Q99943); Diacylglycerol O-acyltransferase 1 (DGAT1, O75907); Phosphatidate phosphatase LPIN1 (LPIN1, Q14693)

## Metabolites
Coenzyme A; DG(16:0/22:6(4Z,7Z,10Z,13Z,16Z,19Z)/0:0); Dihydroxyacetone phosphate; Docosahexaenoyl-CoA; Glycerol 3-phosphate; Hydrogen Ion; LPA(16:0/0:0); NAD; NADH; PA(16:0/22:6(4Z,7Z,10Z,13Z,16Z,19Z)); Palmitoleyl-CoA; Palmityl-CoA; Phosphate; TG(16:0/22:6(4Z,7Z,10Z,13Z,16Z,19Z)/16:1(9Z)); Water

## References
PMID 18238778, PMID 21873652, PMID 16214399, PMID 8944226, PMID 24549054, PMID 7772607, PMID 14702039, PMID 17974005